Mergem of iBsu1103 translated to bigg (mergem v1.1.0) (felipeg210303/GEMcompare): Reactions with no subsystem (part 5 of 10)
Organism: an organism or community that the file does not name
1681 reactions and 1108 genes.

772. 4-methyl-trans-pent-2-enoyl-ACP:NAD+ oxidoreductase (A-specific) (rxn05445), EC 1.3.1.0
   NADH_C21H27N7O14P2 + H+_H + 4-methyl-trans-pent-2-enoyl-ACP → NAD+_C21H26N7O14P2 + 4-methyl-pentanoyl-ACP  (cytosol)
   Genes: peg.1173 or peg.2682

773. (R)-3-Hydroxybutanoate:NAD+ oxidoreductase (bdh), EC 1.1.1.30
   NAD+_C21H26N7O14P2 + (R)-3-Hydroxybutanoate_C4H7O3 ⇌ NADH_C21H27N7O14P2 + H+_H + Acetoacetate_C4H5O3  (cytosol)
   Genes: peg.3902

774. Butanoyl-CoA:acetoacetate CoA-transferase (R_BUTCT2), EC 2.8.3.9
   Butanoyl-CoA_C25H39N7O17P3S + Acetoacetate_C4H5O3 ⇌ Butanoic acid + Acetoacetyl-CoA_C25H37N7O18P3S  (cytosol)
   Genes: peg.3903 and peg.3904

775. (S)-3-Hydroxybutanoyl-CoA:NADP+ oxidoreductase (R_HBCO_nadp_m), EC 1.1.1.157
   NADP+_C21H26N7O17P3 + (S)-3-Hydroxybutanoyl-CoA_C25H39N7O18P3S ⇌ NADPH_C21H27N7O17P3 + H+_H + Acetoacetyl-CoA_C25H37N7O18P3S  (cytosol)
   Genes: peg.2420

776. Acetyl-CoA:acetyl-CoA C-acetyltransferase (acact1r), EC 2.3.1.9
   2 Acetyl-CoA_C23H35N7O17P3S ⇌ CoA_C21H33N7O16P3S + Acetoacetyl-CoA_C25H37N7O18P3S  (cytosol)
   Genes: peg.1035 or peg.2421 or peg.3288

777. FACOAL150(anteiso) (rxn05248), EC 6.2.1.3
   ATP_C10H13N5O13P3 + CoA_C21H33N7O16P3S + H+_H + fa4_C15H29O2 → Pyrophosphate_H2O7P2 + AMP_C10H13N5O7P + fa4coa  (cytosol)
   Genes: peg.1027 or peg.2859 or peg.1829 or peg.1036 or peg.1720 or peg.417

778. anteisopentadecanoyl-glycerol-3-phosphate O-acyltransferase (rxn10209), EC 2.3.1.15
   sn-Glycerol 3-phosphate + fa4coa → CoA_C21H33N7O16P3S + 1-anteisopentadecanoyl-sn-glycerol 3-phosphate  (cytosol)
   Genes: peg.1591 and peg.1810

779. FACOAL150(ISO) (rxn05249), EC 6.2.1.3
   ATP_C10H13N5O13P3 + CoA_C21H33N7O16P3S + H+_H + fa3_C15H29O2 → Pyrophosphate_H2O7P2 + AMP_C10H13N5O7P + fa3coa  (cytosol)
   Genes: peg.1027 or peg.2859 or peg.1829 or peg.1036 or peg.1720 or peg.417

780. isopentadecanoyl-1-acylglycerol-3-phosphate O-acyltransferase (rxn10217), EC 2.3.1.51
   fa3coa + 1-isopentadecanoyl-sn-glycerol 3-phosphate → CoA_C21H33N7O16P3S + 1,2-diisopentadecanoyl-sn-glycerol 3-phosphate  (cytosol)
   Genes: peg.954

781. FACOAL170(anteiso) (rxn05251), EC 6.2.1.3
   ATP_C10H13N5O13P3 + CoA_C21H33N7O16P3S + H+_H + fa12_C17H33O2 → Pyrophosphate_H2O7P2 + AMP_C10H13N5O7P + fa12coa  (cytosol)
   Genes: peg.1027 or peg.2859 or peg.1829 or peg.1036 or peg.1720 or peg.417

782. anteisoheptadecanoyl-1-acylglycerol-3-phosphate O-acyltransferase (rxn10215), EC 2.3.1.51
   fa12coa + 1-anteisoheptadecanoyl-sn-glycerol 3-phosphate → CoA_C21H33N7O16P3S + 1,2-dianteisoheptadecanoyl-sn-glycerol 3-phosphate  (cytosol)
   Genes: peg.954

783. fatty-acid--CoA ligase (tetradecanoate) (R_HMR_2944), EC 6.2.1.3
   ATP_C10H13N5O13P3 + CoA_C21H33N7O16P3S + H+_H + Tetradecanoic acid → Pyrophosphate_H2O7P2 + AMP_C10H13N5O7P + Tetradecanoyl-CoA_C35H59N7O17P3S  (cytosol)
   Genes: peg.1027 or peg.1036 or peg.2859 or peg.1829 or peg.1720 or peg.417

784. CDP-diacylglycerol synthetase (n-C14:0) (dasyn140), EC 2.7.7.41
   CTP_C9H13N3O14P3 + 1,2-ditetradecanoyl-sn-glycerol 3-phosphate ⇌ Pyrophosphate_H2O7P2 + CDP-1,2-ditetradecanoylglycerol_C40H71N3O15P2  (cytosol)
   Genes: peg.1657

785. CTP:sn-glycerol-3-phosphate cytidylyltransferase (G3PCT), EC 2.7.7.39
   CTP_C9H13N3O14P3 + sn-Glycerol 3-phosphate ⇌ Pyrophosphate_H2O7P2 + CDP-glycerol_C12H19N3O13P2  (cytosol)
   Genes: peg.3581

786. ATP:sulfate adenylyltransferase (SADT), EC 2.7.7.4
   ATP_C10H13N5O13P3 + Sulfate_O4S + H+_H ⇌ Pyrophosphate_H2O7P2 + Adenylyl sulfate  (cytosol)
   Genes: peg.1092 or peg.1561

787. APSPTi (APSPr), EC 1.8.4.10
   Adenylyl sulfate + trdrd_C6H9NO2R2S2 → AMP_C10H13N5O7P + Sulfite_HO3S + trdox_C6H7NO2R2S2  (cytosol)
   Genes: peg.1559 or peg.1093

788. (2R)-O-phospho-3-sulfolactate sulfo-lyase (rxn07307), EC 4.4.1.19
   (2R)-Phosphosulfolactate ⇌ Phosphoenolpyruvate_C3H3O6P + Sulfite_HO3S  (cytosol)
   Genes: peg.1095

789. cellobiose transport via PEP:Pyr PTS (R_CELBpts), EC 2.7.1.69
   Phosphoenolpyruvate_C3H3O6P [cytosol] + Cellobiose_C12H22O11 [extracellular] ⇌ Pyruvate_C3H3O3 [cytosol] + 6-Phospho-beta-D-glucosyl-(1,4)-D-glucose_C12H22O14P [cytosol]
   Genes: (peg.3844 and peg.3862 and peg.3864) or (peg.3862 and peg.3863 and peg.3864) or (peg.581 and peg.582 and peg.583)

790. 6-Phospho-beta-D-glucosyl-(1,4)-D-gluxose glucohydrolase (R_BGLA1), EC 3.2.1.86
   H2O_H2O + 6-Phospho-beta-D-glucosyl-(1,4)-D-glucose_C12H22O14P ⇌ D-Glucose_C6H12O6 + D-Glucose 6-phosphate  (cytosol)
   Genes: peg.3861 or peg.4017

791. alpha-D-Glucose 1-phosphate 1,6-phosphomutase (pgmt), EC 5.4.2.2
   D-Glucose 1-phosphate ⇌ D-Glucose 6-phosphate  (cytosol)
   Genes: peg.177

792. Glucose-6-phosphate transport via phosphate antiport (G6Pt6_2pp)
   2 Orthophosphate_HO4P [cytosol] + D-Glucose 6-phosphate [extracellular] ⇌ 2 Orthophosphate_HO4P [extracellular] + D-Glucose 6-phosphate [cytosol]
   Genes: BIOLOGIN or OPEN or PROBLEM

793. Glucose-phosphotransferase (PTS) system (R_GLCpts), EC 2.7.1.69
   D-Glucose_C6H12O6 [extracellular] + Phosphoenolpyruvate_C3H3O6P [cytosol] ⇌ Pyruvate_C3H3O3 [cytosol] + D-Glucose 6-phosphate [cytosol]
   Genes: (peg.1391 and peg.1392 and peg.1393) or (peg.820 and peg.1392 and peg.1393) or (peg.168 and peg.1392 and peg.1393) or (peg.4018 and peg.1392 and peg.1393)

794. Sucrose 6-phosphate fructohydrolase (ffsd), EC 3.2.1.26
   H2O_H2O + Sucrose 6-phosphate ⇌ D-Glucose 6-phosphate + D-Fructose_C6H12O6  (cytosol)
   Genes: peg.3809

795. D-Glucitol:NAD+ 2-oxidoreductase (SBTD_D), EC 1.1.1.14
   NAD+_C21H26N7O14P2 + D-Sorbitol_C6H14O6 ⇌ NADH_C21H27N7O14P2 + H+_H + D-Fructose_C6H12O6  (cytosol)
   Genes: peg.615

796. alpha-D-Glucoside glucohydrolase (sucre), EC 3.2.1.20
   H2O_H2O + Sucrose_C12H22O11 ⇌ D-Glucose_C6H12O6 + D-Fructose_C6H12O6  (cytosol)
   Genes: peg.3132

797. 1,4-beta-D-Glucan glucohydrolase (R_BG_CELLB), EC 3.2.1.74
   H2O_H2O + Cellobiose_C12H22O11 ⇌ 2 D-Glucose_C6H12O6  (cytosol)
   Genes: peg.3931 or peg.342 or peg.584

798. alpha,alpha-Trehalose:orthophosphate beta-D-glucosyltransferase (rxn01966), EC 2.4.1.64
   Orthophosphate_HO4P + H+_H + alpha,alpha-Trehalose_C12H22O11 ⇌ D-Glucose_C6H12O6 + beta-D-Glucose 1-phosphate  (cytosol)
   Genes: peg.3463

799. beta-D-Glucose 1-phosphate 1,6-phosphomutase (pgmt_b), EC 5.4.2.6
   beta-D-Glucose 1-phosphate ⇌ beta-D-Glucose 6-phosphate  (cytosol)
   Genes: peg.3461

800. Arbutin 6-phosphate glucohydrolase (R_AB6PGH_1), EC 3.2.1.86
   H2O_H2O + Arbutin 6-phosphate ⇌ p-Benzenediol_C6H6O2 + beta-D-Glucose 6-phosphate  (cytosol)
   Genes: peg.3861 or peg.4017

801. Salicin 6-phosphate glucohydrolase (6PHBG2), EC 3.2.1.86
   H2O_H2O + Salicin 6-phosphate ⇌ beta-D-Glucose 6-phosphate + Salicyl alcohol  (cytosol)
   Genes: peg.3861 or peg.4017

802. Salicin 6-phosphate glucohydrolase (S6PG), EC 3.2.1.86
   H2O_H2O + Salicin 6-phosphate ⇌ D-Glucose 6-phosphate + Salicyl alcohol  (cytosol)
   Genes: peg.4017

803. 2-(hydroxymethyl)phenol transport in/out via proton symport (R_2HXMPt6)
   H+_H [extracellular] + Salicyl alcohol [extracellular] ⇌ H+_H [cytosol] + Salicyl alcohol [cytosol]
   Genes: GROWMATCH

804. butyryl-[acyl-carrier protein]:malonyl-[acyl-carrier-protein] (rxn05346), EC 2.3.1.41
   H+_H + Butyryl-[acp]_C15H27N2O8PRS + Malonyl-[acyl-carrier protein] → CO2_CO2 + 3-Oxohexanoyl-[acp]_C17H29N2O9PRS + Acyl-carrier protein  (cytosol)
   Genes: (peg.1134 and peg.1135) or (peg.1017 and peg.1135)

805. (3R)-3-Hydroxyhexanoyl-[acyl-carrier-protein]:NADP+ oxidoreductase (3OAR60_m), EC 1.1.1.100
   NADP+_C21H26N7O17P3 + (R)-3-Hydroxyhexanoyl-[acp]_C17H31N2O9PRS ⇌ NADPH_C21H27N7O17P3 + H+_H + 3-Oxohexanoyl-[acp]_C17H29N2O9PRS  (cytosol)
   Genes: peg.1593

806. propionate transport in/out via proton symport (R_PPAt6)
   H+_H [extracellular] + Propanoate_C3H5O2 [extracellular] ⇌ H+_H [cytosol] + Propanoate_C3H5O2 [cytosol]
   Genes: BIOLOGIN or OPEN or PROBLEM

807. rxn00418 (R_SERASr), EC 2.7.7.-
   ATP_C10H13N5O13P3 + L-Serine_C3H7NO3 + H+_H → Pyrophosphate_H2O7P2 + (L-Seryl)adenylate_C13H19N6O9P  (cytosol)
   Genes: peg.2681

808. ATP:nicotinamide-nucleotide adenylyltransferase (NMNAT), EC 2.7.7.1
   ATP_C10H13N5O13P3 + Nicotinamide D-ribonucleotide ⇌ NAD+_C21H26N7O14P2 + Pyrophosphate_H2O7P2  (cytosol)
   Genes: peg.2567

809. NAD kinase (dTTP) (NADKd), EC 2.7.1.23
   NAD+_C21H26N7O14P2 + dTTP_C10H14N2O14P3 ⇌ NADP+_C21H26N7O17P3 + dTDP_C10H14N2O11P2  (cytosol)
   Genes: peg.1162

810. dTTP:uridine 5'-phosphotransferase (DTUPP), EC 2.7.1.48
   Uridine_C9H12N2O6 + dTTP_C10H14N2O14P3 ⇌ UMP_C9H12N2O9P + dTDP_C10H14N2O11P2  (cytosol)
   Genes: peg.2736

811. dCTP:uridine 5'-phosphotransferase (UDCTPP), EC 2.7.1.48
   Uridine_C9H12N2O6 + dCTP_C9H13N3O13P3 ⇌ UMP_C9H12N2O9P + dCDP_C9H13N3O10P2  (cytosol)
   Genes: peg.2736

812. NAD kinase (dCTP) (R_NADK4), EC 2.7.1.23
   NAD+_C21H26N7O14P2 + dCTP_C9H13N3O13P3 ⇌ NADP+_C21H26N7O17P3 + dCDP_C9H13N3O10P2  (cytosol)
   Genes: peg.1162

813. 2,3-Dihydroxy-3-methylbutanoate:NADP+ oxidoreductase (isomerizing) (dmorh), EC 1.1.1.86
   NADPH_C21H27N7O17P3 + H+_H + 2-Acetolactate_C5H7O4 ⇌ NADP+_C21H26N7O17P3 + 2,3-Dihydroxy-3-methylbutanoate_C5H9O4  (cytosol)
   Genes: peg.2832

814. 2,3-Dihydroxy-3-methylbutanoate hydro-lyase (DHAD(3mob)), EC 4.2.1.9
   2,3-Dihydroxy-3-methylbutanoate_C5H9O4 → H2O_H2O + 3-Methyl-2-oxobutanoic acid  (cytosol)
   Genes: peg.2193

815. rxn07430, EC 1.2.4.4
   Thiamin diphosphate + H+_H + 3-Methyl-2-oxobutanoic acid → CO2_CO2 + 2-Methyl-1-hydroxypropyl-ThPP_C16H25N4O8P2S  (cytosol)
   Genes: peg.2408 and peg.2409

816. rxn07431, EC 1.2.4.4
   Lipoamide_C8H15NOS2 + 2-Methyl-1-hydroxypropyl-ThPP_C16H25N4O8P2S ⇌ Thiamin diphosphate + S-(2-Methylpropanoyl)-dihydrolipoamide_C12H23NO2S2  (cytosol)
   Genes: peg.2408 and peg.2409

817. 2-methylpropanoyl-CoA:enzyme N6-(dihydrolipoyl)lysine (DHRT(ibcoa)), EC 2.3.1.168
   Dihydrolipoamide_C8H17NOS2 + 2-Methylpropanoyl-CoA_C25H39N7O17P3S ⇌ CoA_C21H33N7O16P3S + S-(2-Methylpropanoyl)-dihydrolipoamide_C12H23NO2S2  (cytosol)
   Genes: peg.2407

818. Acetyl-CoA:L-2,3,4,5-tetrahydrodipicolinate N2-acetyltransferase (APAT), EC 2.3.1.89
   H2O_H2O + Acetyl-CoA_C23H35N7O17P3S + 2,3,4,5-Tetrahydrodipicolinate_C7H7NO4 ⇌ CoA_C21H33N7O16P3S + N-Acetyl-L-2-amino-6-oxopimelate_C9H11NO6  (cytosol)
   Genes: peg.1420

819. Acetyl-L,L-diaminopimelate aminotransferase (apta1i), EC 2.6.1.-
   2-Oxoglutarate_C5H4O5 + N6-Acetyl-LL-2,6-diaminoheptanedioate_C9H15N2O5 ⇌ L-Glutamate_C5H8NO4 + N-Acetyl-L-2-amino-6-oxopimelate_C9H11NO6  (cytosol)
   Genes: peg.1402 or peg.3143

820. 4-Aminobutanoate:2-oxoglutarate aminotransferase (abtarm), EC 2.6.1.19
   2-Oxoglutarate_C5H4O5 + 4-Aminobutanoate_C4H9NO2 ⇌ L-Glutamate_C5H8NO4 + Succinate semialdehyde  (cytosol)
   Genes: peg.391

821. L-Glutamate:ferredoxin oxidoreductase (transaminating) (rxn05760), EC 1.4.7.1
   2 L-Glutamate_C5H8NO4 + Oxidized ferredoxin ⇌ 2-Oxoglutarate_C5H4O5 + L-Glutamine_C5H10N2O3 + 2 H+_H + Reduced ferredoxin  (cytosol)
   Genes: peg.660

822. 2-Oxoglutarate carboxy-lyase (AKGCL), EC 4.1.1.71
   2-Oxoglutarate_C5H4O5 + H+_H → CO2_CO2 + Succinate semialdehyde  (cytosol)
   Genes: peg.3085

823. Succinate-semialdehyde:NADP+ oxidoreductase (SSALy), EC 1.2.1.16
   H2O_H2O + NADP+_C21H26N7O17P3 + Succinate semialdehyde ⇌ NADPH_C21H27N7O17P3 + Succinate_C4H4O4 + 2 H+_H  (cytosol)
   Genes: peg.392

824. Pyruvate:oxygen 2-oxidoreductase (phosphorylating) (PYROX_1), EC 1.2.3.3
   Oxygen_O2 + Orthophosphate_HO4P + Pyruvate_C3H3O3 + 2 H+_H → CO2_CO2 + H2O2_H2O2 + Acetyl phosphate  (cytosol)
   Genes: peg.434

825. hydrogen-peroxide:hydrogen-peroxide oxidoreductase (R_CAT), EC 1.11.1.6
   2 H2O2_H2O2 → 2 H2O_H2O + Oxygen_O2  (cytosol)
   Genes: peg.3868 or peg.3910 or peg.881

826. Xanthosine-5'-phosphate:L-glutamine amido-ligase (AMP-forming) (gmps_glu_m), EC 6.3.5.2
   H2O_H2O + ATP_C10H13N5O13P3 + L-Glutamine_C5H10N2O3 + Xanthosine 5'-phosphate → Pyrophosphate_H2O7P2 + AMP_C10H13N5O7P + L-Glutamate_C5H8NO4 + H+_H + GMP_C10H13N5O8P  (cytosol)
   Genes: peg.636

827. Tetrahydrofolate:L-glutamate gamma-ligase (ADP-forming) (rxn00689), EC 6.3.2.17
   ATP_C10H13N5O13P3 + L-Glutamate_C5H8NO4 + Tetrahydrofolate_C19H21N7O6 → ADP_C10H13N5O10P2 + Orthophosphate_HO4P + H+_H + Tetrahydrofolyl-[Glu](2)_C24H27N8O9  (cytosol)
   Genes: peg.2811

828. ATP:choline phosphotransferase (R_CHOLK_m), EC 2.7.1.32
   ATP_C10H13N5O13P3 + Choline_C5H14NO ⇌ ADP_C10H13N5O10P2 + Choline phosphate  (cytosol)
   Genes: GROWMATCH

829. Phosphoryl Choline transport in via proton symport (rxn05718)
   H+_H [extracellular] + Choline phosphate [extracellular] ⇌ H+_H [cytosol] + Choline phosphate [cytosol]
   Genes: BIOLOGIN or OPEN or PROBLEM

830. isohexadecanoyl-lysylphosphatidylglycerol synthesis (rxn10333)
   ATP_C10H13N5O13P3 + L-Lysine_C6H15N2O2 + H+_H + Diisohexadecanoylphosphatidylglycerol → Pyrophosphate_H2O7P2 + AMP_C10H13N5O7P + Isohexadecanoyllysylphophatidylglycerol  (cytosol)
   Genes: MANUAL or OPEN or PROBLEM

831. isopentadecanoyl-phosphatidate cytidylyltransferase (rxn10223), EC 2.7.7.41
   CTP_C9H13N3O14P3 + 1,2-diisopentadecanoyl-sn-glycerol 3-phosphate ⇌ Pyrophosphate_H2O7P2 + CDP-1,2-diisopentadecanoylglycerol  (cytosol)
   Genes: peg.1657

832. isopentadecanoyl-CDPdiacylglycerol-serine O-phosphatidyltransferase (rxn10229), EC 2.7.8.8
   L-Serine_C3H7NO3 + CDP-1,2-diisopentadecanoylglycerol → CMP_C9H13N3O8P + H+_H + Diisopentadecanoylphosphatidylserine  (cytosol)
   Genes: peg.228

833. LYSt3r (lyst6)
   L-Lysine_C6H15N2O2 [cytosol] + H+_H [extracellular] ⇌ L-Lysine_C6H15N2O2 [extracellular] + H+_H [cytosol]
   Genes: peg.1086

834. cytochrome-c reductase (menaquinol 7: 3 protons) (rxn10044), EC 1.10.2.2
   H+_H [cytosol] + 2 Ferricytochrome c [cytosol] + mql7 [cytosol] ⇌ 3 H+_H [extracellular] + 2 Ferrocytochrome c [cytosol] + Menaquinone 7 [cytosol]
   Genes: peg.2258 and peg.2259 and peg.2260

835. cytochrome-c oxidase (H+/e- = 2) (R_CYOO3), EC 1.9.3.1
   0.5 Oxygen_O2 [cytosol] + 6 H+_H [cytosol] + 2 Ferrocytochrome c [cytosol] ⇌ H2O_H2O [cytosol] + 4 H+_H [extracellular] + 2 Ferricytochrome c [cytosol]
   Genes: peg.1491 and peg.1492 and peg.1493 and peg.1494

836. L-Histidinol-phosphate phosphohydrolase (histp), EC 3.1.3.15
   H2O_H2O + L-Histidinol phosphate → Orthophosphate_HO4P + H+_H + L-Histidinol_C6H12N3O  (cytosol)
   Genes: peg.2965

837. fumarate transport in/out via proton symport (fumt2r)
   H+_H [extracellular] + Fumarate_C4H2O4 [extracellular] ⇌ H+_H [cytosol] + Fumarate_C4H2O4 [cytosol]
   Genes: peg.444 and peg.447

838. N-(L-Argininosuccinate) arginie-lyase (argsl), EC 4.3.2.1
   N-(L-Arginino)succinate_C10H17N4O6 ⇌ L-Arginine_C6H15N4O2 + Fumarate_C4H2O4  (cytosol)
   Genes: peg.2947

839. (S)-Malate hydro-lyase (fumm), EC 4.2.1.2
   (S)-Malate_C4H4O5 ⇌ H2O_H2O + Fumarate_C4H2O4  (cytosol)
   Genes: peg.3310

840. L-Aspartate ammonia-lyase (R_ASPT), EC 3.5.1.38
   L-Aspartate_C4H6NO4 ⇌ NH3_H4N + Fumarate_C4H2O4  (cytosol)
   Genes: peg.2362

841. 1-(5'-Phosphoribosyl)-5-amino-4-(N-succinocarboxamide)-imidazole (adsl2r), EC 4.3.2.2
   1-(5-Phosphoribosyl)-4-(N-succinocarboxamide)-5-aminoimidazole_C13H16N4O12P ⇌ Fumarate_C4H2O4 + 1-(5'-Phosphoribosyl)-5-amino-4-imidazolecarboxamide_C9H14N4O8P  (cytosol)
   Genes: peg.645

842. Succinate:(acceptor) oxidoreductase (frd), EC 1.3.99.1
   FAD_C27H31N9O15P2 + Succinate_C4H4O4 ⇌ Fumarate_C4H2O4 + FADH2_C27H33N9O15P2  (cytosol)
   Genes: peg.2846 and peg.2847 and peg.2848

843. 3-Methylbutanoyl-CoA:(acceptor) 2,3-oxidoreductase (R_MBCOAi), EC 1.3.99.3
   FADH2_C27H33N9O15P2 + 3-Methylcrotonyl-CoA_C26H39N7O17P3S → FAD_C27H31N9O15P2 + 3-Methylbutanoyl-CoA_C26H41N7O17P3S  (cytosol)
   Genes: peg.1830

844. Proline dehydrogenase (R_PROD2m), EC 1.5.99.8
   FAD_C27H31N9O15P2 + L-Proline_C5H8NO2 ⇌ FADH2_C27H33N9O15P2 + (S)-1-Pyrroline-5-carboxylate_C5H6NO2  (cytosol)
   Genes: peg.3290

845. 5,10-methylenetetrahydrofolate,FADH2:dUMP C-methyltransferase (rxn04464), EC 2.1.1.148
   5,10-Methylenetetrahydrofolate_C20H21N7O6 + dUMP_C9H12N2O8P + FADH2_C27H33N9O15P2 ⇌ FAD_C27H31N9O15P2 + Tetrahydrofolate_C19H21N7O6 + dTMP_C10H14N2O8P  (cytosol)
   Genes: GROWMATCH

846. dTMP transport in/out via proton symport (DTMPt6)
   H+_H [extracellular] + dTMP_C10H14N2O8P [extracellular] ⇌ H+_H [cytosol] + dTMP_C10H14N2O8P [cytosol]
   Genes: BIOLOGIN or OPEN or PROBLEM

847. Thymidylate 5'-phosphohydrolase (ntd5pp), EC 3.1.3.5
   H2O_H2O + dTMP_C10H14N2O8P → Orthophosphate_HO4P + H+_H + Thymidine_C10H14N2O5  (cytosol)
   Genes: peg.784 or peg.733

848. Allantoin amidohydrolase (ATNAH), EC 3.5.2.5
   H2O_H2O + (S)(+)-Allantoin_C4H6N4O3 ⇌ H+_H + Allantoate_C4H7N4O4  (cytosol)
   Genes: peg.3247

849. allantoate amidinohydrolase (decarboxylating) (rxn01747), EC 3.5.3.9
   H2O_H2O + 2 H+_H + Allantoate_C4H7N4O4 → CO2_CO2 + NH3_H4N + Ureidoglycine_C3H7N3O3  (cytosol)
   Genes: peg.3259

850. L-Alanine:NAD+ oxidoreductase (deaminating) (alad_l), EC 1.4.1.1
   H2O_H2O + NAD+_C21H26N7O14P2 + L-Alanine_C3H7NO2 ⇌ NADH_C21H27N7O14P2 + NH3_H4N + Pyruvate_C3H3O3 + H+_H  (cytosol)
   Genes: peg.3196

851. 5-Dehydro-4-deoxy-D-glucarate hydro-lyase (decarboxylating) (D4DGCD), EC 4.2.1.41
   H+_H + 5-Dehydro-4-deoxy-D-glucarate_C6H6O7 → H2O_H2O + CO2_CO2 + 2,5-Dioxopentanoate_C5H5O4  (cytosol)
   Genes: peg.247

852. (1S,2R)-naphthalene 1,2-oxide hydrolase (rxn04821), EC 3.3.2.9
   H2O_H2O + (1S,2R)-Naphthalene epoxide ⇌ 1,2-Dihydronaphthalene-1,2-diol_C10H10O2  (cytosol)
   Genes: peg.858

853. (1R,2S)-naphthalene 1,2-oxide hydrolase (rxn04820), EC 3.3.2.9
   H2O_H2O + (1R,2S)-Naphthalene epoxide ⇌ 1,2-Dihydronaphthalene-1,2-diol_C10H10O2  (cytosol)
   Genes: peg.858

854. beta-D-Galactosyl-1,4-beta-D-glucosylceramide (rxn02495), EC 3.2.1.52
   H2O_H2O + GA2_C39H69N2O18R ⇌ N-Acetyl-D-galactosamine_C8H15NO6 + LacCer  (cytosol)
   Genes: peg.3585

855. iron (III) dicitrate transport via ABC system (FEDCabc)
   H2O_H2O [cytosol] + ATP_C10H13N5O13P3 [cytosol] + 2 Citrate_C6H5O7 [extracellular] + Fe3+_Fe [extracellular] → ADP_C10H13N5O10P2 [cytosol] + Orthophosphate_HO4P [cytosol] + H+_H [cytosol] + 2 Citrate_C6H5O7 [cytosol] + Fe3+_Fe [cytosol]
   Genes: (peg.844 and peg.845 and peg.846) or peg.3299

856. citrate hydro-lyase (acontx), EC 4.2.1.3
   Citrate_C6H5O7 ⇌ Isocitrate_C6H5O7  (cytosol)
   Genes: peg.1804

857. isocitrate hydro-lyase (ACONTbm), EC 4.2.1.3
   Isocitrate_C6H5O7 ⇌ H2O_H2O + cis-Aconitate_C6H3O6  (cytosol)
   Genes: peg.1804

858. citrate hydro-lyase (r0317), EC 4.2.1.3
   Citrate_C6H5O7 ⇌ H2O_H2O + cis-Aconitate_C6H3O6  (cytosol)
   Genes: peg.1804

859. 1D-myo-Inositol 3-phosphate phosphahydrolase (MI3PP_h), EC 3.1.3.25
   H2O_H2O + 1D-myo-Inositol 3-phosphate → Orthophosphate_HO4P + H+_H + myo-Inositol_C6H12O6  (cytosol)
   Genes: peg.1469

860. acyl-CoA dehydrogenase (hexadecanoyl-CoA) (ACOAD7), EC 1.3.99.3
   NADH_C21H27N7O14P2 + H+_H + trans-Hexadec-2-enoyl-CoA_C37H61N7O17P3S → NAD+_C21H26N7O14P2 + Palmitoyl-CoA_C37H63N7O17P3S  (cytosol)
   Genes: peg.3724 or peg.3287 or peg.452

861. (S)-3-Hydroxyhexadecanoyl-CoA:NAD+ oxidoreductase (R_HACD7p), EC 1.1.1.35
   NAD+_C21H26N7O14P2 + (S)-3-Hydroxyhexadecanoyl-CoA_C37H63N7O18P3S ⇌ NADH_C21H27N7O14P2 + H+_H + 3-Oxopalmitoyl-CoA_C37H61N7O18P3S  (cytosol)
   Genes: peg.3289

862. myristoyl-CoA:acetylCoA C-myristoyltransferase (acact7p), EC 2.3.1.16
   Acetyl-CoA_C23H35N7O17P3S + Tetradecanoyl-CoA_C35H59N7O17P3S ⇌ CoA_C21H33N7O16P3S + 3-Oxopalmitoyl-CoA_C37H61N7O18P3S  (cytosol)
   Genes: peg.3288 or peg.1035 or peg.2421

863. Butanoyl-CoA:orthophosphate butanoyltransferase (PBUTT), EC 2.3.1.19
   Orthophosphate_HO4P + H+_H + Butanoyl-CoA_C25H39N7O17P3S ⇌ CoA_C21H33N7O16P3S + Butanoylphosphate_C4H8O5P  (cytosol)
   Genes: peg.2413

864. Palmitate:CoA ligase (AMP-forming) (R_FACOAL160p), EC 6.2.1.3
   ATP_C10H13N5O13P3 + CoA_C21H33N7O16P3S + H+_H + Hexadecanoic acid → Pyrophosphate_H2O7P2 + AMP_C10H13N5O7P + Palmitoyl-CoA_C37H63N7O17P3S  (cytosol)
   Genes: peg.1027 or peg.2859 or peg.417 or peg.1036 or peg.1829 or peg.1720

865. palmitoyl-glycerol-3-phosphate O-acyltransferase (G3PAT160_c), EC 2.3.1.15
   sn-Glycerol 3-phosphate + Palmitoyl-CoA_C37H63N7O17P3S → CoA_C21H33N7O16P3S + 1-hexadecanoyl-sn-glycerol 3-phosphate  (cytosol)
   Genes: peg.1591 and peg.1810

866. palmitoyl-1-acylglycerol-3-phosphate O-acyltransferase (rxn10211), EC 2.3.1.51
   Palmitoyl-CoA_C37H63N7O17P3S + 1-hexadecanoyl-sn-glycerol 3-phosphate → CoA_C21H33N7O16P3S + 1,2-dihexadecanoyl-sn-glycerol 3-phosphate  (cytosol)
   Genes: peg.954

867. Succinyl-CoA:glycine C-succinyl-transferase(decarboxylating) (glyatx), EC 2.3.1.29
   Acetyl-CoA_C23H35N7O17P3S + Glycine_C2H5NO2 ⇌ CoA_C21H33N7O16P3S + L-2-Amino-3-oxobutanoic acid  (cytosol)
   Genes: peg.1703

868. L-2-amino-3-oxobutanoate decarboxylation (spontaneous) (AOBUTDs), EC 1.1.1.381
   H+_H + L-2-Amino-3-oxobutanoic acid → CO2_CO2 + Aminoacetone_C3H8NO  (cytosol)
   Genes: none (spontaneous)

869. L-Threonine:NAD+ oxidoreductase (THRDm), EC 1.1.1.103
   NAD+_C21H26N7O14P2 + L-Threonine_C4H9NO3 ⇌ NADH_C21H27N7O14P2 + H+_H + L-2-Amino-3-oxobutanoic acid  (cytosol)
   Genes: peg.1702

870. isotetradecanoyl-lysylphosphatidylglycerol synthesis (rxn10330)
   ATP_C10H13N5O13P3 + L-Lysine_C6H15N2O2 + H+_H + Diisotetradecanoylphosphatidylglycerol → Pyrophosphate_H2O7P2 + AMP_C10H13N5O7P + Isotetradecanoyllysylphophatidylglycerol  (cytosol)
   Genes: MANUAL or OPEN or PROBLEM

871. UTP:alpha-D-hexose-1-phosphate uridylyltransferase (galt), EC 2.7.7.10
   UTP_C9H12N2O15P3 + alpha-D-Galactose 1-phosphate ⇌ Pyrophosphate_H2O7P2 + UDP-D-galactose_C15H22N2O17P2  (cytosol)
   Genes: peg.3824

872. ATP:nicotinamide-nucleotide adenylyltransferase (NNATrm), EC 2.7.7.1
   ATP_C10H13N5O13P3 + Nicotinate D-ribonucleotide ⇌ Pyrophosphate_H2O7P2 + Deamino-NAD+_C21H24N6O15P2  (cytosol)
   Genes: peg.2567

873. Deamino-NAD+:ammonia ligase (AMP-forming) (NADS1n), EC 6.3.1.5
   ATP_C10H13N5O13P3 + NH3_H4N + Deamino-NAD+_C21H24N6O15P2 → NAD+_C21H26N7O14P2 + Pyrophosphate_H2O7P2 + AMP_C10H13N5O7P  (cytosol)
   Genes: peg.314

874. (S)-lactaldehyde:NAD+ oxidoreductase (R_LCADm), EC 1.2.1.22
   H2O_H2O + NAD+_C21H26N7O14P2 + (S)-Lactaldehyde_C3H6O2 ⇌ NADH_C21H27N7O14P2 + 2 H+_H + (S)-Lactate_C3H5O3  (cytosol)
   Genes: peg.3125

875. Pyruvate transport via proton symport (R_PYRt2rpp)
   Pyruvate_C3H3O3 [extracellular] + H+_H [extracellular] ⇌ Pyruvate_C3H3O3 [cytosol] + H+_H [cytosol]
   Genes: BIOLOGIN or OPEN or PROBLEM

876. 8-methyl-trans-dec-2-enoyl-ACP:NAD+ oxidoreductase (A-specific) (rxn05435), EC 1.3.1.0
   NADH_C21H27N7O14P2 + H+_H + 8-methyl-trans-dec-2-enoyl-ACP → NAD+_C21H26N7O14P2 + 8-methyl-decanoyl-ACP  (cytosol)
   Genes: peg.1173 or peg.2682

877. IMP:NAD+ oxidoreductase (IMPD_c), EC 1.1.1.205
   H2O_H2O + NAD+_C21H26N7O14P2 + IMP_C10H12N4O8P ⇌ NADH_C21H27N7O14P2 + H+_H + Xanthosine 5'-phosphate  (cytosol)
   Genes: peg.9

878. inosine:orthophosphate ribosyltransferase (PUNP5), EC 2.4.2.1
   Orthophosphate_HO4P + H+_H + Inosine_C10H12N4O5 ⇌ Hypoxanthine_C5H4N4O + alpha-D-Ribose 1-phosphate  (cytosol)
   Genes: peg.2354 or peg.1967

879. IMP:pyrophosphate phosphoribosyltransferase (HXPRTg), EC 2.4.2.8
   5-Phospho-alpha-D-ribose 1-diphosphate + Hypoxanthine_C5H4N4O → Pyrophosphate_H2O7P2 + IMP_C10H12N4O8P  (cytosol)
   Genes: peg.68

880. IMP:L-aspartate ligase (GDP-forming) (adss), EC 6.3.4.4
   GTP_C10H13N5O14P3 + L-Aspartate_C4H6NO4 + IMP_C10H12N4O8P → Orthophosphate_HO4P + GDP_C10H13N5O11P2 + 2 H+_H + N6-(1,2-Dicarboxyethyl)-AMP_C14H15N5O11P  (cytosol)
   Genes: peg.4048

881. NAD kinase (GTP) (nadk1), EC 2.7.1.23
   NAD+_C21H26N7O14P2 + GTP_C10H13N5O14P3 ⇌ NADP+_C21H26N7O17P3 + GDP_C10H13N5O11P2  (cytosol)
   Genes: peg.1162

882. Ribonucleotide reductase: GDP (R_RNDR2n), EC 1.17.4.1
   GDP_C10H13N5O11P2 + trdrd_C6H9NO2R2S2 → H2O_H2O + dGDP_C10H13N5O10P2 + trdox_C6H7NO2R2S2  (cytosol)
   Genes: peg.1741 and peg.1742 and peg.1743

883. dGTP:uridine 5'-phosphotransferase (R_DGUPP), EC 2.7.1.48
   dGTP_C10H13N5O13P3 + Uridine_C9H12N2O6 ⇌ UMP_C9H12N2O9P + dGDP_C10H13N5O10P2  (cytosol)
   Genes: peg.2736

884. NAD kinase (dGTP) (R_NADK3), EC 2.7.1.23
   NAD+_C21H26N7O14P2 + dGTP_C10H13N5O13P3 ⇌ NADP+_C21H26N7O17P3 + dGDP_C10H13N5O10P2  (cytosol)
   Genes: peg.1162

885. 5,10-methylenetetrahydrofolate:NADP+ oxidoreductase (mthfd), EC 1.5.1.5
   NADP+_C21H26N7O17P3 + 5,10-Methylenetetrahydrofolate_C20H21N7O6 ⇌ NADPH_C21H27N7O17P3 + 5,10-Methenyltetrahydrofolate_C20H20N7O6  (cytosol)
   Genes: peg.2435

886. 5,10-Methenyltetrahydrofolate 5-hydrolase(decyclizing) (R_MTHFC), EC 3.5.4.9
   H2O_H2O + 5,10-Methenyltetrahydrofolate_C20H20N7O6 ⇌ H+_H + 10-Formyltetrahydrofolate_C20H21N7O7  (cytosol)
   Genes: peg.2435

887. 10-Formyltetrahydrofolate:5'-phosphoribosylglycinamide (R_GARFT), EC 2.1.2.2
   10-Formyltetrahydrofolate_C20H21N7O7 + 5'-Phosphoribosylglycinamide_C7H15N2O8P → H+_H + Tetrahydrofolate_C19H21N7O6 + 5'-Phosphoribosyl-N-formylglycinamide_C8H14N2O9P  (cytosol)
   Genes: peg.652

888. Carbamoyl phosphate transport in via proton symport (rxn12519)
   2 H+_H [extracellular] + Carbamoyl phosphate [extracellular] ⇌ 2 H+_H [cytosol] + Carbamoyl phosphate [cytosol]
   Genes: BIOLOGIN or OPEN or PROBLEM

889. Urea-1-carboxylate amidohydrolase (ALPHNH), EC 3.5.1.54
   H2O_H2O + 3 H+_H + Urea-1-carboxylate_C2H3N2O3 → 2 CO2_CO2 + 2 NH3_H4N  (cytosol)
   Genes: peg.409

890. Undecaprenyl-diphospho-N-acetylmuramoyl-(N-acetylglucosamine)- (R_GLNSP3), EC 6.3.1.2
   ATP_C10H13N5O13P3 + NH3_H4N + Undecaprenyl-diphospho-N-acetylmuramoyl-(N-acetylglucosamine)-L- alanyl-D-glutamyl-meso-2,6-diaminopimeloyl-D-alanyl-D-alanine → ADP_C10H13N5O10P2 + Orthophosphate_HO4P + H+_H + Undecaprenyl-diphospho-N-acetylmuramoyl-(N-acetylglucosamine)-L- alanyl-D-glutaminyl-meso-2,6-diaminopimeloyl-D-alanyl-D-alanine  (cytosol)
   Genes: peg.1750

891. L-Gulonolactone transport in via proton symport (rxn11399)
   H+_H [extracellular] + L-Gulono-1,4-lactone_C6H10O6 [extracellular] ⇌ H+_H [cytosol] + L-Gulono-1,4-lactone_C6H10O6 [cytosol]
   Genes: BIOLOGIN or OPEN or PROBLEM

892. Palatinose transport in via proton symport (palat2)
   H+_H [extracellular] + Palatinose_C12H22O11 [extracellular] ⇌ H+_H [cytosol] + Palatinose_C12H22O11 [cytosol]
   Genes: BIOLOGIN or OPEN or PROBLEM

893. anteisoheptadecanoyl-lysylphosphatidylglycerol synthesis (rxn10329)
   ATP_C10H13N5O13P3 + L-Lysine_C6H15N2O2 + H+_H + Dianteisoheptadecanoylphosphatidylglycerol → Pyrophosphate_H2O7P2 + AMP_C10H13N5O7P + Anteisoheptadecanoyllysylphophatidylglycerol  (cytosol)
   Genes: MANUAL or OPEN or PROBLEM

894. anteisoheptadecanoyl-phosphatidate cytidylyltransferase (rxn10221), EC 2.7.7.41
   CTP_C9H13N3O14P3 + 1,2-dianteisoheptadecanoyl-sn-glycerol 3-phosphate ⇌ Pyrophosphate_H2O7P2 + CDP-1,2-dianteisoheptadecanoylglycerol  (cytosol)
   Genes: peg.1657

895. anteisoheptadecanoyl-CDPdiacylglycerol-serine O-phosphatidyltransferase (rxn10227), EC 2.7.8.8
   L-Serine_C3H7NO3 + CDP-1,2-dianteisoheptadecanoylglycerol → CMP_C9H13N3O8P + H+_H + Dianteisoheptadecanoylphosphatidylserine  (cytosol)
   Genes: peg.228

896. 4-methyl-3-oxo-pentanoyl-ACP:NADP+ oxidoreductase (rxn05410), EC 1.1.1.0
   NADPH_C21H27N7O17P3 + H+_H + 4-methyl-3-oxo-pentanoyl-ACP ⇌ NADP+_C21H26N7O17P3 + 4-methyl-3-hydroxy-pentanoyl-ACP  (cytosol)
   Genes: peg.1593

897. 4-methyl-3-hydroxy-pentanoyl-ACP hydro-lyase (rxn05411), EC 4.2.1.0
   4-methyl-3-hydroxy-pentanoyl-ACP ⇌ H2O_H2O + 4-methyl-trans-pent-2-enoyl-ACP  (cytosol)
   Genes: peg.3644

898. 2'-Deoxycytidine 5'-monophosphate phosphohydrolase (NTD3), EC 3.1.3.5
   H2O_H2O + dCMP_C9H13N3O7P → Orthophosphate_HO4P + H+_H + Deoxycytidine_C9H13N3O4  (cytosol)
   Genes: peg.784 or peg.733

899. Deoxycytidine ion-coupled transport (DCYTt2pp)
   H+_H [extracellular] + Deoxycytidine_C9H13N3O4 [extracellular] ⇌ H+_H [cytosol] + Deoxycytidine_C9H13N3O4 [cytosol]
   Genes: peg.3946 or peg.3907 or peg.3224

900. glucuronate transport in via proton symport (glcurt2rpp)
   H+_H [extracellular] + D-Glucuronate_C6H9O7 [extracellular] ⇌ H+_H [cytosol] + D-Glucuronate_C6H9O7 [cytosol]
   Genes: peg.1237

901. D-Glucuronate ketol-isomerase (gui1), EC 5.3.1.12
   D-Glucuronate_C6H9O7 ⇌ D-Fructuronate_C6H9O7  (cytosol)
   Genes: peg.1231

902. D-Mannonate:NAD+ 5-oxidoreductase (R_MANAO), EC 1.1.1.57
   NAD+_C21H26N7O14P2 + D-Mannonate_C6H11O7 ⇌ NADH_C21H27N7O14P2 + H+_H + D-Fructuronate_C6H9O7  (cytosol)
   Genes: peg.1236

903. Guanosine ion-coupled transport (gsnt2pp)
   H+_H [extracellular] + Guanosine_C10H13N5O5 [extracellular] ⇌ H+_H [cytosol] + Guanosine_C10H13N5O5 [cytosol]
   Genes: peg.3876 or peg.3654

904. O-Phosphoryl-Ethanolamine transport in via proton symport (rxn05716)
   H+_H [extracellular] + Ethanolamine phosphate [extracellular] ⇌ H+_H [cytosol] + Ethanolamine phosphate [cytosol]
   Genes: BIOLOGIN or OPEN or PROBLEM

905. Ethanolamine-phosphate phospho-lyase (deaminating) (R_r0186), EC 4.2.3.2
   H2O_H2O + Ethanolamine phosphate → Orthophosphate_HO4P + NH3_H4N + H+_H + Acetaldehyde_C2H4O  (cytosol)
   Genes: GROWMATCH

906. Acetoin dehydrogenase (rxn09953), EC 2.3.1.190
   NADH_C21H27N7O14P2 + Acetyl-CoA_C23H35N7O17P3S + H+_H + Acetaldehyde_C2H4O → NAD+_C21H26N7O14P2 + CoA_C21H33N7O16P3S + Acetoin_C4H8O2  (cytosol)
   Genes: peg.806 and peg.807 and peg.808 and peg.809

907. (S)-2-methylbutanoyl-CoA:enzyme N6-(dihydrolipoyl)lysine (rxn06335), EC 2.3.1.168
   Dihydrolipoamide_C8H17NOS2 + 2-Methylbutanoyl-CoA_C26H41N7O17P3S ⇌ CoA_C21H33N7O16P3S + S-(2-Methylbutanoyl)-dihydrolipoamide-E  (cytosol)
   Genes: peg.2407

908. Acetyl-CoA:acetyl-CoA C-acetyltransferase (ACACt2pp), EC 2.3.1.9
   Acetyl-CoA_C23H35N7O17P3S + Butanoyl-CoA_C25H39N7O17P3S ⇌ CoA_C21H33N7O16P3S + 3-Oxohexanoyl-CoA_C27H41N7O18P3S  (cytosol)
   Genes: peg.3288 or peg.1035 or peg.2421

909. (S)-Hydroxyhexanoyl-CoA:NAD+ oxidoreductase (HACD2i), EC 1.1.1.35
   NAD+_C21H26N7O14P2 + (S)-Hydroxyhexanoyl-CoA_C27H43N7O18P3S ⇌ NADH_C21H27N7O14P2 + H+_H + 3-Oxohexanoyl-CoA_C27H41N7O18P3S  (cytosol)
   Genes: peg.3289

910. TMP transport in/out via proton symport (rxn05661)
   H+_H [extracellular] + Trimetaphosphate_O9P3 [extracellular] ⇌ H+_H [cytosol] + Trimetaphosphate_O9P3 [cytosol]
   Genes: BIOLOGIN or OPEN or PROBLEM

911. L-arabinose transport via proton symport (rxn05500)
   H+_H [extracellular] + L-Arabinose [extracellular] ⇌ H+_H [cytosol] + L-Arabinose [cytosol]
   Genes: peg.3402

912. alpha-N-arabinofuranosidase (rxn09988), EC 3.2.1.55
   2 H2O_H2O + alpha-L-Arabinan_C15H26O13 ⇌ 3 L-Arabinose  (cytosol)
   Genes: peg.2875 or peg.2854

913. L-Arabinose ketol-isomerase (rxn01292), EC 5.3.1.4
   L-Arabinose ⇌ L-Ribulose_C5H10O5  (cytosol)
   Genes: peg.2883

914. L-Arabitol:NAD+ 1-oxidoreductase (rxn01290), EC 1.1.1.21
   NAD+_C21H26N7O14P2 + L-Arabitol_C5H12O5 ⇌ NADH_C21H27N7O14P2 + H+_H + L-Arabinose  (cytosol)
   Genes: GROWMATCH

915. D-serine transport in/out via proton symport (R_DSERt2pp)
   H+_H [extracellular] + D-Serine_C3H7NO3 [extracellular] ⇌ H+_H [cytosol] + D-Serine_C3H7NO3 [cytosol]
   Genes: peg.562 or peg.2712

916. (R,R)-Tartrate carboxy-lyase (tartdc), EC 4.1.1.73
   H+_H + (R,R)-Tartaric acid → CO2_CO2 + D-Glycerate_C3H5O4  (cytosol)
   Genes: peg.401

917. (R)-Glycerate:NADP+ oxidoreductase (TRSARyr), EC 1.1.1.60
   NADP+_C21H26N7O17P3 + D-Glycerate_C3H5O4 ⇌ NADPH_C21H27N7O17P3 + H+_H + 2-Hydroxy-3-oxopropanoate_C3H3O4  (cytosol)
   Genes: peg.1398

918. (R)-Glycerate:NAD+ oxidoreductase (trsarr), EC 1.1.1.60
   NAD+_C21H26N7O14P2 + D-Glycerate_C3H5O4 ⇌ NADH_C21H27N7O14P2 + H+_H + 2-Hydroxy-3-oxopropanoate_C3H3O4  (cytosol)
   Genes: peg.1398

919. Uridine ion-coupled transport (urit2)
   H+_H [extracellular] + Uridine_C9H12N2O6 [extracellular] ⇌ H+_H [cytosol] + Uridine_C9H12N2O6 [cytosol]
   Genes: peg.3224 or peg.3907 or peg.3946

920. 6-Carboxyhexanoyl-CoA:L-alanine C-carboxyhexanoyltransferase (aoxsr), EC 2.3.1.47
   L-Alanine_C3H7NO2 + H+_H + 6-Carboxyhexanoyl-CoA_C28H42N7O19P3S → CoA_C21H33N7O16P3S + CO2_CO2 + 8-Amino-7-oxononanoate_C9H17NO3  (cytosol)
   Genes: peg.3025

921. S-Adenosyl-L-methionine:8-amino-7-oxononanoate aminotransferase (amaot_m), EC 2.6.1.62
   S-Adenosyl-L-methionine_C15H23N6O5S + 8-Amino-7-oxononanoate_C9H17NO3 ⇌ 7,8-Diaminononanoate_C9H21N2O2 + S-Adenosyl-4-methylthio-2-oxobutanoate_C15H19N5O6S  (cytosol)
   Genes: peg.3026

922. fatty-acid--CoA ligase (octadecenoate) (rxn09448), EC 6.2.1.3
   ATP_C10H13N5O13P3 + CoA_C21H33N7O16P3S + H+_H + octadecenoate → Pyrophosphate_H2O7P2 + AMP_C10H13N5O7P + Octadecenoyl-CoA_C39H65N7O17P3S  (cytosol)
   Genes: peg.1027 or peg.2859 or peg.1829 or peg.1036 or peg.1720 or peg.417

923. Nicotinate D-ribonucleotide:pyrophosphate phosphoribosyltransferase (r0391), EC 2.4.2.11
   Pyrophosphate_H2O7P2 + Nicotinate D-ribonucleotide ⇌ H+_H + 5-Phospho-alpha-D-ribose 1-diphosphate + Nicotinate_C6H4NO2  (cytosol)
   Genes: peg.3178

924. Hexadecanoyl-[acyl-carrier protein:malonyl-CoA (EAR160y_1), EC 1.3.1.10
   NADPH_C21H27N7O17P3 + H+_H + trans-Hexadec-2-enoyl-[acp]_C27H49N2O8PRS → NADP+_C21H26N7O17P3 + Hexadecanoyl-[acp]_C27H51N2O8PRS  (cytosol)
   Genes: peg.864

925. (3R)-3-Hydroxytetradecanoyl-[acyl-carrier-protein]:NADP+ (R_3OAR140_1), EC 1.1.1.100
   NADP+_C21H26N7O17P3 + (3R)-3-Hydroxytetradecanoyl-[acyl-carrier protein] ⇌ NADPH_C21H27N7O17P3 + H+_H + 3-Oxotetradecanoyl-[acp]_C25H45N2O9PRS  (cytosol)
   Genes: peg.1593

926. L-Threonine phosphate transport in via proton symport (rxn11407)
   H+_H [extracellular] + L-Threonine O-3-phosphate [extracellular] ⇌ H+_H [cytosol] + L-Threonine O-3-phosphate [cytosol]
   Genes: BIOLOGIN or OPEN or PROBLEM

927. beta-Alanine transport in via proton symport (R_BALAt2pp)
   H+_H [extracellular] + beta-Alanine_C3H7NO2 [extracellular] ⇌ H+_H [cytosol] + beta-Alanine_C3H7NO2 [cytosol]
   Genes: peg.562

928. (R)-Pantoate:beta-alanine ligase (AMP-forming) (PANTS), EC 6.3.2.1
   ATP_C10H13N5O13P3 + beta-Alanine_C3H7NO2 + (R)-Pantoate_C6H11O4 → Pyrophosphate_H2O7P2 + AMP_C10H13N5O7P + Pantothenate_C9H16NO5  (cytosol)
   Genes: peg.2246

929. PNTOt2 (PNTOt6)
   H+_H [extracellular] + Pantothenate_C9H16NO5 [extracellular] ⇌ H+_H [cytosol] + Pantothenate_C9H16NO5 [cytosol]
   Genes: peg.3829

930. Hexanoyl-[acyl-carrier protein]:malonyl-CoA (rxn05326), EC 1.3.1.9
   NADH_C21H27N7O14P2 + H+_H + trans-Hex-2-enoyl-[acp]_C17H29N2O8PRS → NAD+_C21H26N7O14P2 + Hexanoyl-[acp]_C17H31N2O8PRS  (cytosol)
   Genes: peg.1173 or peg.2682

931. (S)-Hydroxyoctanoyl-CoA:NAD+ oxidoreductase (R_HMR_3096), EC 1.1.1.35
   NAD+_C21H26N7O14P2 + (S)-Hydroxyoctanoyl-CoA_C29H47N7O18P3S ⇌ NADH_C21H27N7O14P2 + H+_H + 3-Oxooctanoyl-CoA_C29H45N7O18P3S  (cytosol)
   Genes: peg.3289

932. melibiose transport in via symport (rxn05612)
   H+_H [extracellular] + Melibiose_C12H22O11 [extracellular] ⇌ H+_H [cytosol] + Melibiose_C12H22O11 [cytosol]
   Genes: peg.1232

933. D-xylose transport in via proton symport (xylt2pp)
   H+_H [extracellular] + D-Xylose_C5H10O5 [extracellular] ⇌ H+_H [cytosol] + D-Xylose_C5H10O5 [cytosol]
   Genes: peg.1761 or peg.3402

934. 2',3'-Cyclic UMP transport in via proton symport (rxn11402)
   H+_H [extracellular] + 2',3'-Cyclic UMP [extracellular] ⇌ H+_H [cytosol] + 2',3'-Cyclic UMP [cytosol]
   Genes: BIOLOGIN or OPEN or PROBLEM